Pathway: Biosynthesis of various plant secondary metabolites - Staphylococcus aureus subsp. aureus MRSA252 (MRSA)
KEGG pathway sar00999
Organism: Staphylococcus aureus subsp. aureus MRSA252 (MRSA) (Prokaryotes > Bacteria > Bacilli > Staphylococcus)
Projected from a reference pathway through KEGG orthologs, so not all of it need apply to this organism.
Class: Metabolism > Biosynthesis of other secondary metabolites

## Reactions
  L-Methionine => S-Adenosyl-L-methionine. Orthophosphate + Diphosphate + S-Adenosyl-L-methionine <=> ATP + L-Methionine + H2O (R00177, EC 2.5.1.6). Catalysed by S-adenosylmethionine synthetase: SAR1870.
  3-Dehydroshikimate => 3,5-Dehydroshikimate. 3-Dehydroshikimate + NADP+ <=> 3,5-Dehydroshikimate + NADPH + H+ (R12885, EC 1.1.1.25). Catalysed by shikimate dehydrogenase: aroE (SAR1673).
